One subsystem of 148942.549 (emmamglass/PATHGENN), a genome-scale metabolic model of Streptococcus equi subsp. equi: 12 reactions and 18 genes.
The model file names no subsystems; reactions are grouped by the subsystem or pathway that their identifiers have in BiGG, VMH, KEGG or MetaCyc, so a group may be only a fragment of its pathway.
Gene identifiers with a prefix, such as sezo:SeseC_00848, appear to be sequence matches in KEGG and can belong to other species.

- Chitobiose + H2O <=> 2 N-Acetyl-beta-D-glucosamine in the cytosol. chitobiose N-acetylglucosaminohydrolase (EC 3.2.1.52), encoded by sezo:SeseC_00848 or fbe:FF125_09250 or abra:BN85314460 or smb:smi_1537 or rbar:AWN76_000305.
- N-Acetyl-D-glucosamine 6-phosphate <=> N-Acetylmannosamine 6-phosphate in the cytosol. N-Acetyl-D-glucosamine 6-phosphate 2-epimerase (EC 5.1.3.9), encoded by sez:Sez_0241 or sezo:SeseC_00296.
- NADP + UDP-MurNAc <=> NADPH + H+ + UDP-N-acetylglucosamine enolpyruvate in the cytosol. UDP-N-acetylmuramate:NADP+ oxidoreductase (EC 1.1.1.158, 1.3.1.98), encoded by seu:SEQ_1128.
- UDP-MurNAc + NAD <=> NADH + H+ + UDP-N-acetylglucosamine enolpyruvate in the cytosol. UDP-N-acetylmuramate:NADP+ oxidoreductase (EC 1.1.1.158, 1.3.1.98), encoded by seu:SEQ_1128.
- 5-acetamido-3,5-dideoxy-D-glycero-beta-D-galacto-non-2-ulopyranosonate <=> N-Acetyl-D-mannosamine + Pyruvate in the cytosol. N-Acetylneuraminate pyruvate-lyase (N-acetyl-D-mannosamine-forming) (EC 4.1.3.3), encoded by sez:Sez_0251.
- H2O + N-Acetyl-D-glucosamine 6-phosphate <=> Acetate + D-Glucosamine phosphate in the cytosol. N-Acetyl-D-glucosamine-6-phosphate amidohydrolase (EC 3.5.1.25), encoded by sez:Sez_0477.
- D-Glucosamine phosphate <=> D-Glucosamine1-phosphate in the cytosol. Phosphoglucosamine Mutase (EC 5.4.2.10), encoded by sez:Sez_1211.
- Acetyl-CoA + D-Glucosamine1-phosphate => CoA + H+ + N-Acetyl-D-glucosamine1-phosphate in the cytosol. Glucosamine-1-Phosphate N-Acetyltransferase (EC 2.3.1.157), encoded by sez:Sez_1474 or seu:SEQ_0288.
- N-Acetyl-D-glucosamine1-phosphate + UTP <=> PPi + UDP-N-acetylglucosamine in the cytosol. Udp-N-Acetylglucosamine Diphosphorylase (EC 2.7.7.23), encoded by sez:Sez_1474 or seu:SEQ_0288.
- UDP-N-acetylglucosamine + Phosphoenolpyruvate => UDP-N-acetylglucosamine enolpyruvate + Phosphate in the cytosol. Phosphoenolpyruvate:Udp-N-Acetyl-D-Glucosamine 1-Carboxyvinyl-Transferase (EC 2.5.1.7), encoded by seu:SEQ_0707 or dco:SAMEA4475696_1608 or seq:SZO_11600.
- H2O + D-Glucosamine phosphate <=> NH3 + 6-O-phosphonato-beta-D-fructofuranose in the cytosol. D-Glucosamine-6-Phosphate Aminohydrolase (Ketol Isomerizing) (EC 3.5.99.6), encoded by seq:SZO_13390.
- N-Acetylmuramate + Protein N-pros-phosphohistidine <=> 2-acetamido-3-O-[(1R)-1-carboxylatoethyl]-2-deoxy-6-O-phosphonato-beta-D-glucopyranose + Protein histidine in the cytosol. Protein-N(pai)-phosphohistidine:sugar N(pai)-phosphotransferase (EC 2.7.1.69), encoded by sez:Sez_0243.

Genes: sez:Sez_1211, sezo:SeseC_00848, fbe:FF125_09250, abra:BN85314460, smb:smi_1537, rbar:AWN76_000305, sez:Sez_0241, sezo:SeseC_00296, seu:SEQ_0707, dco:SAMEA4475696_1608, seq:SZO_11600, seu:SEQ_1128, sez:Sez_0251, sez:Sez_1474, seu:SEQ_0288, sez:Sez_0477, seq:SZO_13390, sez:Sez_0243

Subsystem: Amino sugar and nucleotide sugar metabolism